CFT073 (PaulineGHG/aucomana), a genome-scale metabolic model of an organism or community that the file does not name: subsystems with one or two reactions (part 6 of 6)

(Z)-phenylmethanethial S-oxide biosynthesis
- H2O + 2-aminoprop-2-enoate => pyruvate + ammonium in the cytosol. 2-Aminoacrylate aminohydrolase, no gene assigned.

methiin metabolism
- H2O + 2-aminoprop-2-enoate => pyruvate + ammonium in the cytosol. 2-Aminoacrylate aminohydrolase, no gene assigned.

alliin metabolism
- H2O + 2-aminoprop-2-enoate => pyruvate + ammonium in the cytosol. 2-Aminoacrylate aminohydrolase, no gene assigned.

propanethial S-oxide biosynthesis
- H2O + 2-aminoprop-2-enoate => pyruvate + ammonium in the cytosol. 2-Aminoacrylate aminohydrolase, no gene assigned.

ethiin metabolism
- H2O + 2-aminoprop-2-enoate => pyruvate + ammonium in the cytosol. 2-Aminoacrylate aminohydrolase, no gene assigned.

isopropylamine degradation
- γ-glutamyl-isopropylamide + dioxygen + NAD(P)H + H+ => N-(γ-L-glutamyl)-L-alaninol + H2O + NAD(P)+ in the cytosol. Ferredoxin-type protein napF, encoded by (c3326) or (c0054) or (c2747) or (c2744) or (c3086) or (c2778) or (c2743).

PWY-8120
- 3-oxopropanoate + NADPH + H+ => 3-hydroxypropanoate + NADP+ in the cytosol. 3-hydroxypropionate dehydrogenase (NADP+), encoded by c1145.

itaconate degradation
- itaconate + GTP + coenzyme A => GDP + phosphate + itaconyl-CoA in the cytosol. Itaconate:CoA ligase (IDP-forming), encoded by c0806.

octaprenyl diphosphate biosynthesis
- (2E,6E)-farnesyl diphosphate + 5 isopentenyl diphosphate => 5 diphosphate + all-trans-octaprenyl diphosphate in the cytosol. Octaprenyl-diphosphate synthase, encoded by c3945.

di-trans,poly-cis-undecaprenyl phosphate biosynthesis
- (2E,6E)-farnesyl diphosphate + 8 isopentenyl diphosphate => di-trans,octa-cis-undecaprenyl diphosphate + 8 diphosphate in the cytosol. Undecaprenyl pyrophosphate synthetase, encoded by c0211.
- di-trans,octa-cis-undecaprenyl diphosphate + H2O => H+ + di-trans,octa-cis-undecaprenyl phosphate + phosphate in the cytosol. Undecaprenyl-diphosphate phosphohydrolase, encoded by (c4057) or (c3807) or (c0926) or (c2711) or (c2036).

ubiquinol-6 biosynthesis from 4-hydroxybenzoate (eukaryotic)
- all-trans-hexaprenyl diphosphate + 4-Hydroxybenzoate => diphosphate + 4-hydroxy-3-hexaprenylbenzoate in the cytosol. rxn03894, encoded by c5010.
- S-adenosyl-L-methionine + 3-demethylubiquinol-6 => ubiquinol-6 + H+ + S-adenosyl-L-homocysteine in the cytosol. 3-demethylubiquinol-6 3-O-methyltransferase, encoded by c2774.

menaquinol-7 biosynthesis
- S-adenosyl-L-methionine + demethylmenaquinol-7 => menaquinol-7 + S-adenosyl-L-homocysteine + H+ in the cytosol. Ubiquinone/menaquinone biosynthesis methyltransferase ubiE, encoded by c4782.

menaquinol-6 biosynthesis
- S-adenosyl-L-methionine + demethylmenaquinol-6 => menaquinol-6 + S-adenosyl-L-homocysteine + H+ in the cytosol. Ubiquinone/menaquinone biosynthesis methyltransferase ubiE, encoded by c4782.

ubiquinol-7 biosynthesis (eukaryotic)
- all-trans-heptaprenyl diphosphate + 4-Hydroxybenzoate => 4-hydroxy-3-heptaprenylbenzoate + diphosphate in the cytosol. RXN-9222, encoded by c5010.
- S-adenosyl-L-methionine + 3-demethylubiquinol-7 => H+ + ubiquinol-7 + S-adenosyl-L-homocysteine in the cytosol. 3-demethylubiquinone-7 3-O-methyltransferase, encoded by c2774.

ubiquinol-10 biosynthesis (eukaryotic)
- all-trans-decaprenyl diphosphate + 4-Hydroxybenzoate => 4-hydroxy-3-decaprenylbenzoate + diphosphate in the cytosol. 4-hydroxybenzoate decaprenyltransferase, encoded by c5010.
- S-adenosyl-L-methionine + 3-demethylubiquinol-10 => H+ + ubiquinol-10 + S-adenosyl-L-homocysteine in the cytosol. 3-demethylubiquinone-9 3-methyltransferase, encoded by c2774.

dibenzothiophene desulfurization
- FMN + NADH + 2 H+ => FMNH2 + NAD+ in the cytosol. FMN reductase, encoded by (c4791) or (c1144) or (c1080) or (c1894).

stearate biosynthesis I (animals and fungi)
- palmitate + coenzyme A + ATP => diphosphate + AMP + palmitoyl-CoA in the cytosol. Long-chain-fatty-acid--CoA ligase, encoded by (c2209) or (c3109).

sphingosine and sphingosine-1-phosphate metabolism
- palmitate + coenzyme A + ATP => diphosphate + AMP + palmitoyl-CoA in the cytosol. Long-chain-fatty-acid--CoA ligase, encoded by (c2209) or (c3109).

ceramide and sphingolipid recycling and degradation (yeast)
- palmitate + coenzyme A + ATP => diphosphate + AMP + palmitoyl-CoA in the cytosol. Long-chain-fatty-acid--CoA ligase, encoded by (c2209) or (c3109).

linoleate biosynthesis II (animals)
- oleate + coenzyme A + ATP => AMP + diphosphate + oleoyl-CoA in the cytosol. Long-chain-fatty-acid--CoA ligase, encoded by (c2209) or (c3109).

oleate biosynthesis I (plants)
- oleate + coenzyme A + ATP => AMP + diphosphate + oleoyl-CoA in the cytosol. Long-chain-fatty-acid--CoA ligase, encoded by (c2209) or (c3109).

dimethylsulfoniopropanoate biosynthesis I (Wollastonia)
- H2O + NAD+ + dimethyl(3-oxopropyl)sulfanium => dimethylsulfoniopropanoate + NADH + 2 H+ in the cytosol. Putative betaine aldehyde dehydrogenase, encoded by (c1869) or (c0432).

dimethylsulfoniopropanoate biosynthesis II (Spartina)
- H2O + NAD+ + dimethyl(3-oxopropyl)sulfanium => dimethylsulfoniopropanoate + NADH + 2 H+ in the cytosol. Putative betaine aldehyde dehydrogenase, encoded by (c1869) or (c0432).

bile acid biosynthesis, neutral pathway
- (25S)-3α,7α,12α-trihydroxy-5β-cholestanoyl-CoA <=> (25R)-3α,7α,12α-trihydroxy-5β-cholestanoyl-CoA in the cytosol. 3alpha,7alpha,12alpha-trihydroxy-5beta-cholestan-26-oyl-CoA25-epimerase, encoded by c2907.
- (25S)-3α,7α-dihydroxy-5β-cholestanoyl-CoA <=> (25R)-3α,7α-dihydroxy-5β-cholestanoyl-CoA in the cytosol. 3alpha,7alpha-dihydroxy-5beta-cholestanoyl-CoA 25-epimerase, encoded by c2907.

arsenic detoxification (plants)
- arsenate + glutathione + a glutaredoxin dithiol + 2 H+ => arsenous acid + a [glutaredoxin]-glutathione disulfide + H2O in the cytosol. Arsenate reductase, encoded by (c4301) or (c3012) or (c4433).

arsenate detoxification III
- arsenate + glutathione + a glutaredoxin dithiol + 2 H+ => arsenous acid + a [glutaredoxin]-glutathione disulfide + H2O in the cytosol. Arsenate reductase, encoded by (c4301) or (c3012) or (c4433).

3,5-dichlorocatechol degradation
- 2-chloro-cis-dienelactone + H2O => H+ + 2-chloromaleylacetate in the cytosol. Putative carboxymethylenebutenolidase, encoded by (c3736) or (c4771).

3-chlorocatechol degradation I (ortho)
- trans-dienelactone + H2O => H+ + 2-maleylacetate in the cytosol. Putative carboxymethylenebutenolidase, encoded by (c4771) or (c3736).

4,5-dichlorocatechol degradation
- 5-chloro-trans-dienelactone + H2O => 5-chloromaleylacetate + H+ in the cytosol. Putative carboxymethylenebutenolidase, encoded by (c4771) or (c3736).

3,4,6-trichlorocatechol degradation
- 2,5-dichloro-trans-dienelactone + H2O => 2,5-dichloromaleylacetate + H+ in the cytosol. Putative carboxymethylenebutenolidase, encoded by (c4771) or (c3736).

spermine and spermidine degradation I
- acetyl-CoA + spermine => N1-acetylspermine + coenzyme A + H+ in the cytosol. Spermidine N(1)-acetyltransferase, encoded by c1974.
- acetyl-CoA + spermidine => N1-acetylspermidine + H+ + coenzyme A in the cytosol. Spermidine N(1)-acetyltransferase, encoded by c1974.

CMP-N-acetylneuraminate biosynthesis II (bacteria)
- N-acetyl-β-neuraminate + CTP => CMP-N-acetyl-β-neuraminate + diphosphate in the cytosol. CTP:N-acylneuraminate cytidylyltransferase, encoded by c3689.

queuosine biosynthesis III (queuosine salvage)
- a guanine34 in tRNA + preQ1 => a 7-aminomethyl-7-deazaguanosine34 in tRNA + guanine in the cytosol. Queuine tRNA-ribosyltransferase, encoded by c0516.
- a 7-aminomethyl-7-deazaguanosine34 in tRNA + S-adenosyl-L-methionine => L-methionine + an epoxyqueuosine34 in tRNA + adenine + H+ in the cytosol. S-adenosylmethionine:tRNA ribosyltransferase-isomerase, encoded by c0515.

DIBOA-glucoside biosynthesis
- (1S,2R)-1-C-(indol-3-yl)glycerol 3-phosphate <=> indole + D-glyceraldehyde 3-phosphate in the cytosol. Tryptophan synthase, encoded by (c1725) or (c1726).

guanylyl molybdenum cofactor biosynthesis
- MoO2-molybdopterin cofactor + GTP + H+ => guanylyl molybdenum cofactor + diphosphate in the cytosol. Molybdopterin-guanine dinucleotide biosynthesis protein B, encoded by (c4801) or (c4800).

taurine degradation IV
- taurine + 2-oxoglutarate + dioxygen => H+ + sulfite + 2-aminoacetaldehyde + succinate + CO2 in the cytosol. Alpha-ketoglutarate-dependent taurine dioxygenase, encoded by c0476.

tRNA-uridine 2-thiolation (cytoplasmic)
- L-cysteine + an [L-cysteine desulfurase]-L-cysteine => L-alanine + an [L-cysteine desulfurase]-S-sulfanyl-L-cysteine in the cytosol. Cysteine desulfurase, encoded by (c2075) or (c3056) or (c3381).

tRNA-uridine 2-thiolation (thermophilic bacteria)
- L-cysteine + an [L-cysteine desulfurase]-L-cysteine => L-alanine + an [L-cysteine desulfurase]-S-sulfanyl-L-cysteine in the cytosol. Cysteine desulfurase, encoded by (c2075) or (c3056) or (c3381).

tRNA-uridine 2-thiolation (yeast mitochondria)
- L-cysteine + an [L-cysteine desulfurase]-L-cysteine => L-alanine + an [L-cysteine desulfurase]-S-sulfanyl-L-cysteine in the cytosol. Cysteine desulfurase, encoded by (c2075) or (c3056) or (c3381).

tRNA-uridine 2-thiolation (mammalian mitochondria)
- L-cysteine + an [L-cysteine desulfurase]-L-cysteine => L-alanine + an [L-cysteine desulfurase]-S-sulfanyl-L-cysteine in the cytosol. Cysteine desulfurase, encoded by (c2075) or (c3056) or (c3381).

L-alanine biosynthesis III
- L-cysteine + an [L-cysteine desulfurase]-L-cysteine => L-alanine + an [L-cysteine desulfurase]-S-sulfanyl-L-cysteine in the cytosol. Cysteine desulfurase, encoded by (c2075) or (c3056) or (c3381).

methanol oxidation to carbon dioxide
- formate + an oxidized hydrogenase 3 => CO2 + a reduced hydrogenase 3 in the cytosol. Formate hydrogenlyase, encoded by (c3282) or (c3284) or (c3283) or (c3281) or (c3280) or (c3279).

nitrate reduction VIII (dissimilatory)
- nitrate [cytosol] + 2 H+ [cytosol] + a menaquinol [cytosol] => a menaquinone [cytosol] + nitrite [cytosol] + H2O [cytosol] + 2 H+ [extracellular]. Respiratory nitrate reductase 2, encoded by (c1898) or (c1897) or (c1899) or (c2745) or (c1688) or (c1685) or (c1687) or (c1686) or (c1900) or (c2744) or (c2746) or (c2743) or (c2741) or (c2739).

hydrogen oxidation I (aerobic)
- H2 + an oxidized unknown electron carrier <=> a reduced unknown two electron carrier in the cytosol. Probable Ni/Fe-hydrogenase 1 B-type cytochrome subunit, encoded by (c1113) or (c1114) or (c2064) or (c3734) or (c1323) or (c1844) or (c3731) or (c3727) or (c3729) or (c1115).

GDP-D-glycero-alpha-D-manno-heptose biosynthesis
- D-sedoheptulose 7-phosphate => D-glycero-D-manno-heptose 7-phosphate in the cytosol. Phosphoheptose isomerase, encoded by c0372.

candicidin biosynthesis
- acetyl-CoA + a [carboxyl-carrier protein dimer]-N6-carboxybiotinyl-L-lysine => malonyl-CoA + a [biotin carboxyl-carrier-protein dimer]-N6-biotinyl-L-lysine in the cytosol. Acetyl-coenzyme A carboxylase carboxyl transferase subunit beta, encoded by (c2861) or (c2864) or (c0223) or (c4012).

lipoate biosynthesis and incorporation II
- ATP + a [lipoyl-carrier protein]-L-lysine + octanoate => a [lipoyl-carrier protein] N6-octanoyl-L-lysine + AMP + diphosphate + H+ in the cytosol. Lipoate-protein ligase A, encoded by c5471.
- a [lipoyl-carrier protein] N6-octanoyl-L-lysine + 2 a reduced ferredoxin [iron-sulfur] cluster + 2 S-adenosyl-L-methionine + an [Fe-S] cluster scaffold protein carrying a [4Fe-4S]+2 cluster + 6 H+ => a [lipoyl-carrier protein]-N6-[(R)-dihydrolipoyl]-L-lysine + 2 5'-deoxyadenosine + 2 L-methionine + an [Fe-S] cluster scaffold protein + 2 S2- + 4 Fe2+ + 2 an oxidized ferredoxin [iron-sulfur] cluster in the cytosol. Lipoic acid synthetase, encoded by c0718.

cyanate degradation
- carbamate + 2 H+ => CO2 + ammonium in the cytosol. cyanase, no gene assigned.
- hydrogencarbonate + H+ <=> CO2 + H2O in the cytosol. Carbonic acid hydro-lyase, encoded by (c0044) or (c0155) or (c1664).

hydrogen to trimethylamine N-oxide electron transfer
- a menaquinone [cytosol] + 2 H+ [cytosol] + H2 [extracellular] <=> a menaquinol [cytosol] + 2 H+ [extracellular]. hydrogen:menaquinone oxidoreductase, encoded by (c1115) or (c3732) or (c3733) or (c3731) or (c3734) or (c2064) or (c1323) or (c1844) or (c1114) or (c1113) or (c3727) or (c3729).
- trimethylamine N-oxide [extracellular] + H+ [extracellular] + a menaquinol [cytosol] => H2O [extracellular] + trimethylamine [extracellular] + a menaquinone [cytosol]. Trimethylamine-N-oxide reductase (menaquinone), encoded by (c1132) or (c1133).

glycerol-3-phosphate to cytochrome bo oxidase electron transfer
- a ubiquinone + sn-glycerol 3-phosphate => an ubiquinol + glycerone phosphate in the cytosol. sn-glycerol 3-phosphate:ubiquinone oxidoreductase, encoded by (c2782) or (c2783) or (c4203) or (c2784).
- dioxygen [cytosol] + 5 H+ [cytosol] + 2 an ubiquinol [cytosol] => 2 H2O [cytosol] + 2 a ubiquinone [cytosol] + 5 H+ [extracellular]. Cytochrome O ubiquinol oxidase protein cyoD, encoded by (c0542) or (c0541) or (c0543) or (c0540) or (c0539).

NADH to trimethylamine N-oxide electron transfer
- trimethylamine N-oxide [extracellular] + H+ [extracellular] + a menaquinol [cytosol] => H2O [extracellular] + trimethylamine [extracellular] + a menaquinone [cytosol]. Trimethylamine-N-oxide reductase (menaquinone), encoded by (c1132) or (c1133).

NADH to cytochrome bd oxidase electron transfer II
- 2 an ubiquinol [cytosol] + dioxygen [cytosol] + 4 H+ [cytosol] => 2 a ubiquinone [cytosol] + 4 H+ [extracellular] + 2 H2O [cytosol]. Ubiquinol oxidase polypeptide I, encoded by (c1120) or (c0812) or (c3987) or (c1119) or (c0811) or (c0542).
- NADH + H+ + a ubiquinone => an ubiquinol + NAD+ in the cytosol. NADH dehydrogenase (ubiquinone-8 ), encoded by (c2829) or (c2825) or (c2826) or (c2819) or (c2828) or (c2822) or (c2821) or (c2827) or (c2823) or (c2818) or (c2824) or (c2817) or (c2820).

succinate to cytochrome bd oxidase electron transfer
- 2 an ubiquinol [cytosol] + dioxygen [cytosol] + 4 H+ [cytosol] => 2 a ubiquinone [cytosol] + 4 H+ [extracellular] + 2 H2O [cytosol]. Ubiquinol oxidase polypeptide I, encoded by (c1120) or (c0812) or (c3987) or (c1119) or (c0811) or (c0542).
- a ubiquinone + succinate => an ubiquinol + fumarate in the cytosol. Succinate dehydrogenase flavoprotein subunit, encoded by (c5241) or (c5242) or (c0802) or (c0801) or (c0798) or (c0131) or (c5239) or (c0800) or (c5240).

NADH to cytochrome bo oxidase electron transfer II
- dioxygen [cytosol] + 5 H+ [cytosol] + 2 an ubiquinol [cytosol] => 2 H2O [cytosol] + 2 a ubiquinone [cytosol] + 5 H+ [extracellular]. Cytochrome O ubiquinol oxidase protein cyoD, encoded by (c0542) or (c0541) or (c0543) or (c0540) or (c0539).
- NADH + H+ + a ubiquinone => an ubiquinol + NAD+ in the cytosol. NADH dehydrogenase (ubiquinone-8 ), encoded by (c2829) or (c2825) or (c2826) or (c2819) or (c2828) or (c2822) or (c2821) or (c2827) or (c2823) or (c2818) or (c2824) or (c2817) or (c2820).

succinate to cytochrome bo oxidase electron transfer
- dioxygen [cytosol] + 5 H+ [cytosol] + 2 an ubiquinol [cytosol] => 2 H2O [cytosol] + 2 a ubiquinone [cytosol] + 5 H+ [extracellular]. Cytochrome O ubiquinol oxidase protein cyoD, encoded by (c0542) or (c0541) or (c0543) or (c0540) or (c0539).
- a ubiquinone + succinate => an ubiquinol + fumarate in the cytosol. Succinate dehydrogenase flavoprotein subunit, encoded by (c5241) or (c5242) or (c0802) or (c0801) or (c0798) or (c0131) or (c5239) or (c0800) or (c5240).

proline to cytochrome bo oxidase electron transfer
- dioxygen [cytosol] + 5 H+ [cytosol] + 2 an ubiquinol [cytosol] => 2 H2O [cytosol] + 2 a ubiquinone [cytosol] + 5 H+ [extracellular]. Cytochrome O ubiquinol oxidase protein cyoD, encoded by (c0542) or (c0541) or (c0543) or (c0540) or (c0539).
- a ubiquinone + L-proline => H+ + (S)-1-pyrroline-5-carboxylate + an ubiquinol in the cytosol. RXN0-7008, encoded by c1151.

D-lactate to cytochrome bo oxidase electron transfer
- dioxygen [cytosol] + 5 H+ [cytosol] + 2 an ubiquinol [cytosol] => 2 H2O [cytosol] + 2 a ubiquinone [cytosol] + 5 H+ [extracellular]. Cytochrome O ubiquinol oxidase protein cyoD, encoded by (c0542) or (c0541) or (c0543) or (c0540) or (c0539).

nitrate reduction VIIIb (dissimilatory)
- NADH + H+ + a ubiquinone => an ubiquinol + NAD+ in the cytosol. NADH dehydrogenase (ubiquinone-8 ), encoded by (c2829) or (c2825) or (c2826) or (c2819) or (c2828) or (c2822) or (c2821) or (c2827) or (c2823) or (c2818) or (c2824) or (c2817) or (c2820).
- an ubiquinol [cytosol] + 2 H+ [cytosol] + nitrate [cytosol] => a ubiquinone [cytosol] + 2 H+ [extracellular] + nitrite [cytosol] + H2O [cytosol]. Respiratory nitrate reductase 2, encoded by (c1897) or (c1899) or (c1685) or (c1900) or (c2745) or (c1898) or (c2744) or (c2746) or (c1686) or (c1688) or (c1687) or (c2743) or (c2741) or (c2739).

oleate beta-oxidation (thioesterase-dependent, yeast)
- (2E,5Z)-tetradecenoyl-CoA <=> (3E,5Z)-tetradeca-3,5-dienoyl-CoA in the cytosol. RXN0-5391, encoded by (c2886) or (c4793).
- (3E,5Z)-tetradeca-3,5-dienoyl-CoA + H2O => H+ + coenzyme A + (3E,5Z)-tetradecadienoate in the cytosol. Acyl-CoA thioesterase II, encoded by (c0571) or (c1719) or (c0815).

pseudouridine degradation
- D-ribofuranose 5-phosphate + uracil <=> pseudouridine 5'-phosphate + H2O in the cytosol. tRNA pseudouridine synthase B, encoded by (c3116) or (c1355) or (c2863) or (c2720) or (c0069) or (c3922) or (c4988) or (c1734) or (c3357) or (c3312) or (c1514).

cis-zeatin biosynthesis
- prenyl diphosphate + an adenosine37 in tRNA => diphosphate + N6-(3-methylbut-2-en-1-yl)-adenosine37 in tRNA in the cytosol. tRNA delta(2)-isopentenylpyrophosphate transferase, encoded by c5255.

alkylnitronates degradation
- nitrite + 3 NAD(P)H + 5 H+ => ammonium + 3 NAD(P)+ + 2 H2O in the cytosol. Nitrite reductase [NAD(P)H], encoded by (c4141) or (c4142).

5'-deoxyadenosine degradation II
- 5'-deoxyadenosine + H2O => 5-deoxy-D-ribose + adenine in the cytosol. 5'-deoxyadenosine nuclosidase, encoded by c0195.

methylphosphonate degradation II
- methylphosphonate + ATP => α-D-ribose-1-methylphosphonate-5-triphosphate + adenine in the cytosol. ATP:methylphosphonate 5-triphosphoribosyltransferase, encoded by (c5102) or (c5107).
- S-adenosyl-L-methionine + a reduced unknown two electron carrier + α-D-ribose-1-methylphosphonate 5-phosphate => 5-phospho-α-D-ribose 1,2-cyclic phosphate + methane + 5'-deoxyadenosine + H+ + L-methionine + an oxidized unknown electron carrier in the cytosol. RXN0-6734, encoded by (c5106) or (c5104) or (c5102) or (c5101) or (c5103) or (c5105) or (c5107).

chitobiose degradation
- H2O + N,N'-diacetylchitobiose 6'-phosphate => acetate + N-monoacetylchitobiose 6'-phosphate in the cytosol. chitooligosaccharide deacetylase, encoded by c2132.
- N-monoacetylchitobiose 6'-phosphate + H2O => N-acetyl-D-glucosamine 6-phosphate + D-glucosamine in the cytosol. 6-phospho-beta-glucosidase bglA, encoded by (c3482) or (c2133) or (c4643) or (c1955).

prenylated FMNH2 biosynthesis
- prenyl diphosphate + H2O => prenyl phosphate + phosphate + H+ in the cytosol. RXN0-7309, encoded by c1513.

theophylline degradation
- xanthine + NAD+ + H2O <=> H+ + urate + NADH in the cytosol. Xanthine dehydrogenase, encoded by (c3444) or (c3445) or (c3446) or (c3453).
- xanthine + H2O + dioxygen => urate + hydrogen peroxide in the cytosol. Possible hypoxanthine oxidase xdhD, encoded by c3459.

caffeine degradation III (bacteria, via demethylation)
- xanthine + NAD+ + H2O <=> H+ + urate + NADH in the cytosol. Xanthine dehydrogenase, encoded by (c3444) or (c3445) or (c3446) or (c3453).
- xanthine + H2O + dioxygen => urate + hydrogen peroxide in the cytosol. Possible hypoxanthine oxidase xdhD, encoded by c3459.

lipoate biosynthesis and incorporation I
- an octanoyl-[acp] + a [lipoyl-carrier protein]-L-lysine => a [lipoyl-carrier protein] N6-octanoyl-L-lysine + a soluble [acyl-carrier protein] + H+ in the cytosol. Lipoate-protein ligase B, encoded by c0720.
- a [lipoyl-carrier protein] N6-octanoyl-L-lysine + 2 a reduced ferredoxin [iron-sulfur] cluster + 2 S-adenosyl-L-methionine + an [Fe-S] cluster scaffold protein carrying a [4Fe-4S]+2 cluster + 6 H+ => a [lipoyl-carrier protein]-N6-[(R)-dihydrolipoyl]-L-lysine + 2 5'-deoxyadenosine + 2 L-methionine + an [Fe-S] cluster scaffold protein + 2 S2- + 4 Fe2+ + 2 an oxidized ferredoxin [iron-sulfur] cluster in the cytosol. Lipoic acid synthetase, encoded by c0718.

actinorhodin biosynthesis
- a 3,5,7,9,11,13,15-hepta-oxo-hexadecanoyl-[PKS-acp] + NADPH + H+ => NADP+ + 9-hydroxy-3,5,7,11,13,15-hexaoxohexadecanoyl-[PKS-acp] in the cytosol. Putative aldo/keto reductase, encoded by (c0417) or (c3429) or (c2039) or (c0414) or (c3737) or (c1832) or (c0413) or (c2186) or (c0530) or (c2175).

succinate to cytochrome c oxidase via plastocyanin
- succinate [extracellular] + a plastoquinone [cytosol] => fumarate [extracellular] + a plastoquinol [cytosol]. Succinate dehydrogenase flavoprotein subunit, encoded by (c5242) or (c0802) or (c5241) or (c0801) or (c0800) or (c0131) or (c0798) or (c5239) or (c5240).
- 4 a reduced plastocyanin [cytosol] + dioxygen [extracellular] + 8 H+ [extracellular] => 4 H+ [cytosol] + 4 an oxidized plastocyanin [cytosol] + 2 H2O [extracellular]. RXN1YI0-22, encoded by (c1733) or (c5414).

succinate to plastoquinol oxidase
- succinate [extracellular] + a plastoquinone [cytosol] => fumarate [extracellular] + a plastoquinol [cytosol]. Succinate dehydrogenase flavoprotein subunit, encoded by (c5242) or (c0802) or (c5241) or (c0801) or (c0800) or (c0131) or (c0798) or (c5239) or (c5240).

ergosterol biosynthesis I
- S-adenosyl-L-methionine + zymosterol => H+ + S-adenosyl-L-homocysteine + fecosterol in the cytosol. S-Adenosyl-L-methionine:zymosterol C-methyltransferase, encoded by c2284.

leukotriene biosynthesis
- leukotriene-C4 + a proteinogenic amino acid => an α-(γ-L-glutamyl)-L-amino acid + leukotriene-D4 in the cytosol. Gamma-glutamyltranspeptidase precursor, encoded by c4236.

phytol degradation
- phytol + NAD+ => phytenal + NADH + H+ in the cytosol. phytol dehydrogenase, encoded by c1911.

indole-3-acetate biosynthesis IV (bacteria)
- (indol-3-yl)acetamide + H2O => (indol-3-yl)acetate + ammonium in the cytosol. Putative amidase, encoded by (c2457) or (c5274) or (c3784) or (c0716) or (c0369) or (c3411) or (c3725) or (c1067).

indole-3-acetate biosynthesis III (bacteria)
- (indol-3-yl)acetamide + H2O => (indol-3-yl)acetate + ammonium in the cytosol. Putative amidase, encoded by (c2457) or (c5274) or (c3784) or (c0716) or (c0369) or (c3411) or (c3725) or (c1067).

2'-deoxymugineic acid phytosiderophore biosynthesis
- ATP + H2O + L-methionine => S-adenosyl-L-methionine + phosphate + diphosphate in the cytosol. S-adenosylmethionine synthetase, encoded by c3528 and c4547.

S-adenosyl-L-methionine biosynthesis
- ATP + H2O + L-methionine => S-adenosyl-L-methionine + phosphate + diphosphate in the cytosol. S-adenosylmethionine synthetase, encoded by c3528 and c4547.

L-methionine degradation I (to L-homocysteine)
- ATP + H2O + L-methionine => S-adenosyl-L-methionine + phosphate + diphosphate in the cytosol. S-adenosylmethionine synthetase, encoded by c3528 and c4547.

ethylene biosynthesis I (plants)
- ATP + H2O + L-methionine => S-adenosyl-L-methionine + phosphate + diphosphate in the cytosol. S-adenosylmethionine synthetase, encoded by c3528 and c4547.

spermidine biosynthesis I
- S-adenosyl-L-methionine + H+ => CO2 + S-adenosyl 3-(methylsulfanyl)propylamine in the cytosol. S-adenosylmethionine decarboxylase proenzyme, encoded by c0149.
- putrescine + S-adenosyl 3-(methylsulfanyl)propylamine <=> H+ + spermidine + S-methyl-5'-thioadenosine in the cytosol. Spermidine synthase, encoded by c0150.

spermine biosynthesis
- S-adenosyl-L-methionine + H+ => CO2 + S-adenosyl 3-(methylsulfanyl)propylamine in the cytosol. S-adenosylmethionine decarboxylase proenzyme, encoded by c0149.

sedoheptulose bisphosphate bypass
- D-sedoheptulose 1,7-bisphosphate <=> glycerone phosphate + D-erythrose 4-phosphate in the cytosol. Fructose-bisphosphate aldolase class II, encoded by (c3503) or (c2623) or (c4483) or (c4284).

sphingolipid biosynthesis (plants)
- palmitoyl-CoA + H+ + L-serine => 3-dehydrosphinganine + coenzyme A + CO2 in the cytosol. Palmitoyl-CoA:L-serine C-palmitoyltransferase (decarboxylating), encoded by c3715.

ceramide de novo biosynthesis
- palmitoyl-CoA + H+ + L-serine => 3-dehydrosphinganine + coenzyme A + CO2 in the cytosol. Palmitoyl-CoA:L-serine C-palmitoyltransferase (decarboxylating), encoded by c3715.

D-cycloserine biosynthesis
- L-serine + acetyl-CoA => O-acetyl-L-serine + coenzyme A in the cytosol. Serine acetyltransferase, encoded by c4429.

N-3-oxalyl-L-2,3-diaminopropanoate biosynthesis
- L-serine + acetyl-CoA => O-acetyl-L-serine + coenzyme A in the cytosol. Serine acetyltransferase, encoded by c4429.

shikimate degradation I
- a quinone + shikimate => a quinol + 3-dehydroshikimate in the cytosol. SHIKIMATE-PQQ-RXN, encoded by c2087.

D-sorbitol degradation II
- D-sorbitol 6-phosphate + NAD+ <=> keto-D-fructose 6-phosphate + NADH + H+ in the cytosol. D-glucitol-6-phosphate dehydrogenase, encoded by (c4986) or (c3259).

indolmycin biosynthesis
- H+ + H2O + (S)-1-pyrroline-5-carboxylate <=> L-glutamate-5-semialdehyde in the cytosol. L-glutamate 5-semialdehyde dehydratase (spontaneous), no gene assigned.

nicotine degradation II (pyrrolidine pathway)
- succinate semialdehyde + H2O + NADP+ => succinate + NADPH + 2 H+ in the cytosol. Succinate-semialdehyde dehydrogenase (NADP+), encoded by c3209.

sulfite oxidation III
- H+ + ATP + sulfate <=> adenosine 5'-phosphosulfate + diphosphate in the cytosol. Sulfate adenylyltransferase, encoded by (c3319) or (c3318).

assimilatory sulfate reduction III
- H+ + ATP + sulfate <=> adenosine 5'-phosphosulfate + diphosphate in the cytosol. Sulfate adenylyltransferase, encoded by (c3319) or (c3318).
- sulfite + 3 NADPH + 5 H+ => hydrogen sulfide + 3 H2O + 3 NADP+ in the cytosol. Sulfite reductase [NADPH], encoded by (c3322) or (c3323).

assimilatory sulfate reduction II
- H+ + ATP + sulfate <=> adenosine 5'-phosphosulfate + diphosphate in the cytosol. Sulfate adenylyltransferase, encoded by (c3319) or (c3318).

lactose and galactose degradation I
- D-tagatofuranose 6-phosphate + ATP => H+ + D-tagatofuranose 1,6-bisphosphate + ADP in the cytosol. Putative tagatose 6-phosphate kinase agaZ, encoded by (c3887) or (c2620).
- D-tagatofuranose 1,6-bisphosphate => glycerone phosphate + D-glyceraldehyde 3-phosphate in the cytosol. Tagatose-bisphosphate aldolase gatY, encoded by (c4018 and c2621) or (c3887) or (c2620) or (c3894) or (c4018) or (c4827) or (c2621).

thiamine salvage I
- thiamine + ATP => H+ + thiamine phosphate + ADP in the cytosol. ATP:thiamine phosphotransferase, encoded by c1379.
- thiamine phosphate + ATP => thiamine diphosphate + ADP in the cytosol. Thiamine-monophosphate kinase, encoded by c0528.

thiamine diphosphate biosynthesis IV (eukaryotes)
- 4-methyl-5-(2-phosphooxyethyl)thiazole + 4-amino-2-methyl-5-(diphosphooxymethyl)pyrimidine + H+ => thiamine phosphate + diphosphate in the cytosol. Thiamine-phosphate pyrophosphorylase, encoded by c4950.

acyl-CoA hydrolysis
- a 2,3,4-saturated fatty acyl CoA + H2O => a 2,3,4-saturated fatty acid + coenzyme A + H+ in the cytosol. Acyl-CoA thioesterase II, encoded by (c0571) or (c0615) or (c1719) or (c0815).

thioredoxin pathway
- an oxidized thioredoxin + NADPH + H+ => a reduced thioredoxin + NADP+ in the cytosol. Thioredoxin reductase, encoded by c1025.

thiosulfate disproportionation IV (rhodanese)
- thiosulfate + hydrogen cyanide => 2 H+ + sulfite + thiocyanate in the cytosol. Putative thiosulfate sulfurtransferase ynjE precursor, encoded by (c2158) or (c4202) or (c1779) or (c1321) or (c4436).

L-threonine degradation V
- L-threonine => ammonium + 2-oxobutanoate in the cytosol. L-serine dehydratase 1, encoded by (c4694) or (c3875) or (c3365) or (c3870) or (c2219).

L-threonine degradation III (to methylglyoxal)
- L-threonine + NAD+ => L-2-amino-3-oxobutanoate + NADH + H+ in the cytosol. Threonine 3-dehydrogenase, encoded by c4443.
- L-2-amino-3-oxobutanoate + H+ => aminoacetone + CO2 in the cytosol. L-2-amino-3-oxobutanoate decarboxylation (spontaneous), no gene assigned.

aminopropanol phosphate biosynthesis II
- L-threonine + NAD+ => L-2-amino-3-oxobutanoate + NADH + H+ in the cytosol. Threonine 3-dehydrogenase, encoded by c4443.
- L-2-amino-3-oxobutanoate + H+ => aminoacetone + CO2 in the cytosol. L-2-amino-3-oxobutanoate decarboxylation (spontaneous), no gene assigned.

glycine biosynthesis IV
- L-threonine <=> glycine + acetaldehyde in the cytosol. Low-specificity L-threonine aldolase, encoded by c1003.

oleandomycin activation/inactivation
- ATP [cytosol] + glucosyl-oleandomycin [cytosol] + H2O [cytosol] => ADP [cytosol] + glucosyl-oleandomycin [extracellular] + phosphate [cytosol] + H+ [cytosol]. ATP phosphohydrolase (steroid-exporting), encoded by (c0566) or (c0565).

trehalose biosynthesis I
- UDP-α-D-glucose + D-glucopyranose 6-phosphate => UDP + H+ + α,α-trehalose 6-phosphate in the cytosol. Alpha,alpha-trehalose-phosphate synthase (UDP-forming), encoded by c2310.
- α,α-trehalose 6-phosphate + H2O => phosphate + α,α-trehalose in the cytosol. Trehalose-phosphatase, encoded by c2311.

trehalose biosynthesis III
- α,α-trehalose 6-phosphate + H2O => phosphate + α,α-trehalose in the cytosol. Trehalose-phosphatase, encoded by c2311.

L-tryptophan degradation XIII (Stickland reaction)
- L-tryptophan + 2-oxoglutarate <=> (indol-3-yl)pyruvate + L-glutamate in the cytosol. Aspartate aminotransferase, encoded by (c5031) or (c1070) or (c2831) or (c2916) or (c1863).

indole-3-acetate biosynthesis VI (bacteria)
- L-tryptophan + 2-oxoglutarate <=> (indol-3-yl)pyruvate + L-glutamate in the cytosol. Aspartate aminotransferase, encoded by (c5031) or (c1070) or (c2831) or (c2916) or (c1863).

L-tryptophan degradation VIII (to tryptophol)
- L-tryptophan + 2-oxoglutarate <=> (indol-3-yl)pyruvate + L-glutamate in the cytosol. Aspartate aminotransferase, encoded by (c5031) or (c1070) or (c2831) or (c2916) or (c1863).

L-tryptophan degradation IV (via indole-3-lactate)
- L-tryptophan + 2-oxoglutarate <=> (indol-3-yl)pyruvate + L-glutamate in the cytosol. Aspartate aminotransferase, encoded by (c5031) or (c1070) or (c2831) or (c2916) or (c1863).

L-tyrosine degradation IV (to 4-methylphenol)
- L-tyrosine + 2-oxoglutarate <=> 3-(4-hydroxyphenyl)pyruvate + L-glutamate in the cytosol. Aspartate aminotransferase, encoded by (c5031) or (c1070) or (c2831) or (c2916) or (c1863).

atromentin biosynthesis
- L-tyrosine + 2-oxoglutarate <=> 3-(4-hydroxyphenyl)pyruvate + L-glutamate in the cytosol. Aspartate aminotransferase, encoded by (c5031) or (c1070) or (c2831) or (c2916) or (c1863).

L-tyrosine degradation V (Stickland reaction)
- L-tyrosine + 2-oxoglutarate <=> 3-(4-hydroxyphenyl)pyruvate + L-glutamate in the cytosol. Aspartate aminotransferase, encoded by (c5031) or (c1070) or (c2831) or (c2916) or (c1863).

L-tyrosine degradation III
- L-tyrosine + 2-oxoglutarate <=> 3-(4-hydroxyphenyl)pyruvate + L-glutamate in the cytosol. Aspartate aminotransferase, encoded by (c5031) or (c1070) or (c2831) or (c2916) or (c1863).

(S)-reticuline biosynthesis I
- L-tyrosine + 2-oxoglutarate <=> 3-(4-hydroxyphenyl)pyruvate + L-glutamate in the cytosol. Aspartate aminotransferase, encoded by (c5031) or (c1070) or (c2831) or (c2916) or (c1863).

rosmarinic acid biosynthesis I
- L-tyrosine + 2-oxoglutarate <=> 3-(4-hydroxyphenyl)pyruvate + L-glutamate in the cytosol. Aspartate aminotransferase, encoded by (c5031) or (c1070) or (c2831) or (c2916) or (c1863).

L-tyrosine degradation II
- L-tyrosine + 2-oxoglutarate <=> 3-(4-hydroxyphenyl)pyruvate + L-glutamate in the cytosol. Aspartate aminotransferase, encoded by (c5031) or (c1070) or (c2831) or (c2916) or (c1863).

L-tyrosine degradation I
- L-tyrosine + 2-oxoglutarate <=> 3-(4-hydroxyphenyl)pyruvate + L-glutamate in the cytosol. Aspartate aminotransferase, encoded by (c5031) or (c1070) or (c2831) or (c2916) or (c1863).

4-hydroxyphenylpyruvate biosynthesis
- L-tyrosine + 2-oxoglutarate <=> 3-(4-hydroxyphenyl)pyruvate + L-glutamate in the cytosol. Aspartate aminotransferase, encoded by (c5031) or (c1070) or (c2831) or (c2916) or (c1863).

4-hydroxybenzoate biosynthesis I (eukaryotes)
- L-tyrosine + 2-oxoglutarate <=> 3-(4-hydroxyphenyl)pyruvate + L-glutamate in the cytosol. Aspartate aminotransferase, encoded by (c5031) or (c1070) or (c2831) or (c2916) or (c1863).

UDP-alpha-D-xylose biosynthesis
- UDP-α-D-glucuronate + H+ => CO2 + UDP-α-D-xylose in the cytosol. UDP-D-glucuronate carboxy-lyase, encoded by c2797.

teichuronic acid biosynthesis (B. subtilis 168)
- UDP-N-acetyl-α-D-glucosamine <=> UDP-N-acetyl-α-D-galactosamine in the cytosol. UDP-N-acetyl-D-glucosamine 4-epimerase, encoded by c2560.
- UDP-α-D-glucose + 2 NAD+ + H2O => UDP-α-D-glucuronate + 2 NADH + 3 H+ in the cytosol. UDP-glucose 6-dehydrogenase, encoded by c2555.

UDP-N-acetyl-D-galactosamine biosynthesis I
- UDP-N-acetyl-α-D-glucosamine <=> UDP-N-acetyl-α-D-galactosamine in the cytosol. UDP-N-acetyl-D-glucosamine 4-epimerase, encoded by c2560.

UDP-N-acetyl-alpha-D-mannosaminouronate biosynthesis
- UDP-N-acetyl-α-D-glucosamine <=> UDP-N-acetyl-α-D-mannosamine in the cytosol. UDP-N-acetylglucosamine 2-epimerase, encoded by c4706.
- UDP-N-acetyl-α-D-mannosamine + H2O + 2 NAD+ => UDP-N-acetyl-α-D-mannosaminuronate + 3 H+ + 2 NADH in the cytosol. UDP-N-acetyl-D-mannosamine dehydrogenase, encoded by c4707.

superpathway of UDP-glucose-derived O-antigen building blocks biosynthesis
- UDP-α-D-glucose <=> UDP-α-D-galactose in the cytosol. UDP-glucose 4-epimerase, encoded by (c2560 and c0835) or (c2560) or (c0835).

UDP-alpha-D-galactose biosynthesis
- UDP-α-D-glucose <=> UDP-α-D-galactose in the cytosol. UDP-glucose 4-epimerase, encoded by (c2560 and c0835) or (c2560) or (c0835).

mycolyl-arabinogalactan-peptidoglycan complex biosynthesis
- UDP-α-D-glucose <=> UDP-α-D-galactose in the cytosol. UDP-glucose 4-epimerase, encoded by (c2560 and c0835) or (c2560) or (c0835).

colanic acid building blocks biosynthesis
- UDP-α-D-glucose <=> UDP-α-D-galactose in the cytosol. UDP-glucose 4-epimerase, encoded by (c2560 and c0835) or (c2560) or (c0835).

UDP-alpha-D-glucuronate biosynthesis (from UDP-glucose)
- UDP-α-D-glucose + 2 NAD+ + H2O => UDP-α-D-glucuronate + 2 NADH + 3 H+ in the cytosol. UDP-glucose 6-dehydrogenase, encoded by c2555.

pyrimidine nucleobases salvage I
- 5-phospho-α-D-ribose 1-diphosphate + uracil => UMP + diphosphate in the cytosol. Uracil phosphoribosyltransferase, encoded by c3015.

allantoin degradation to glyoxylate II
- 2 H+ + H2O + (S)-ureidoglycolate => 2 ammonium + CO2 + glyoxylate in the cytosol. Ureidoglycolate hydrolase, encoded by c0620.

allantoin degradation to glyoxylate III
- (S)-ureidoglycolate => glyoxylate + urea in the cytosol. (-)-Ureidoglycolate urea-lyase, encoded by c0620.

allantoin degradation to glyoxylate I
- (S)-ureidoglycolate => glyoxylate + urea in the cytosol. (-)-Ureidoglycolate urea-lyase, encoded by c0620.

xanthine and xanthosine salvage
- xanthosine + phosphate => xanthine + α-D-ribose-1-phosphate in the cytosol. Purine nucleoside phosphorylase, encoded by (c5468) or (c2940).
- xanthine + 5-phospho-α-D-ribose 1-diphosphate => XMP + diphosphate in the cytosol. Xanthine-guanine phosphoribosyltransferase, encoded by c0384.

D-xylose degradation I
- D-xylose <=> D-xylulose in the cytosol. Xylose isomerase, encoded by c4385.
- D-xylulose + ATP => H+ + D-xylulose 5-phosphate + ADP in the cytosol. Xylulose kinase, encoded by (c4280) or (c4384).

D-arabitol degradation
- D-xylulose + ATP => H+ + D-xylulose 5-phosphate + ADP in the cytosol. Xylulose kinase, encoded by (c4280) or (c4384).

xylitol degradation
- D-xylulose + ATP => H+ + D-xylulose 5-phosphate + ADP in the cytosol. Xylulose kinase, encoded by (c4280) or (c4384).